A KEGG organism pathway
Organism: Aeromonas hydrophila J-1 (Prokaryotes > Bacteria > other Gammaproteobacteria > Aeromonas)
Projected from a reference pathway through KEGG orthologs, so not all of it need apply to this organism.

Reaction sequence 1:
1) Nitrate => Nitrite. Nitrite + Acceptor + H2O <=> Nitrate + Reduced acceptor (R00798, EC 1.7.99.-). Catalysed by assimilatory nitrate reductase catalytic subunit: V469_04380; nitrate reductase (cytochrome): V469_14480; nitrate reductase (cytochrome), electron transfer subunit: V469_14465. Alternatively: 2 Ferrocytochrome + Nitrate <=> 2 Ferricytochrome + Nitrite + H2O (R03071, EC 1.9.6.1). Catalysed by nitrate reductase (cytochrome): V469_14480.
2) Nitrite => Ammonia. Ammonia + 3 NAD+ + 2 H2O <=> Nitrite + 3 NADH + 3 H+ (R00787, EC 1.7.1.15). Catalysed by nitrite reductase (NADH) large subunit: V469_00845, V469_04410; nitrite reductase (NADH) small subunit: nirD (V469_00835), V469_04415. Alternatively: Ammonia + 2 H2O + 6 Ferricytochrome c <=> Nitrite + 6 Ferrocytochrome c + 6 H+ (R05712, EC 1.7.2.2). Catalysed by nitrite reductase (cytochrome c-552): nrfA (V469_12460).

This pathway is Nitrogen cycle - Aeromonas hydrophila J-1.
KEGG pathway ahj01310
Class: Pathway map

This map is essentially the same as map00910 Nitrogen metabolism, but an emphasis here is how chemical compounds are transformed as a biogeochemical cycle and how different microorganisms are involved in specific transformation processes represented by KEGG module M numbers. They include: nitrogen fixation of converting atmospheric nitrogen to ammonia by diazotrophs, such as Rhizobium and Klebsiella, nitrification or oxidation of ammonia to nitrite and nitrate by denitrifying bacteria, such as Nitrosospira, denitrification or reduction of nitrate ultimately to molecular nitrogen by denitrifying bacteria, such as Pseudomonas, dissimilatory nitrate reduction from nitrate to ammonia by many bacteria including Enterobacteria, and annamox or anaerobic ammonium oxidation for conversion of nitrite and ammonium ion directly to molecular nitrogen by certain Planctomycetota. In the nitrogen cycle, eukaryotes are involved only in the energy-consuming assimilatory nitrate reduction. More details of organism groups responsible for each transformation step can be viewed from Taxonomy mapping.

Modules complete in this genome:
Dissimilatory nitrate reduction, nitrate => ammonia (M00530)
